test_dfba_model (Halo-GEM): Tyrosine, Tryptophan, and Phenylalanine Metabolism
Organism: an organism that the file does not name
34 reactions and 16 genes.

reaction | equation | compartment | EC | gene rule | PMID
Tryptophan synthase (indoleglycerol phosphate) (No1) | C'-(3-Indolyl)-glycerol 3-phosphate + 0.00017196 prot_TD01GL002722 + 0.000971748 prot_TD01GL002723 => Glyceraldehyde 3-phosphate + Indole | cytosol | 4.1.2.8, 4.2.1.20 | TD01GL002722 and TD01GL002723 | -
Tryptophan synthase (indole) (No1) | Indole + L-Serine + 0.0106761 prot_TD01GL002722 + 0.000321008 prot_TD01GL002723 => H2O + L-Tryptophan | cytosol | 4.2.1.122, 4.2.1.20 | TD01GL002722 and TD01GL002723 | -
Tryptophan synthase (indoleglycerol phosphate) (No1) | C'-(3-Indolyl)-glycerol 3-phosphate + L-Serine + 9.68175e-07 prot_TD01GL002722 + 0.000255151 prot_TD01GL002723 => H2O + Glyceraldehyde 3-phosphate + L-Tryptophan | cytosol | 4.2.1.20 | TD01GL002722 and TD01GL002723 | -
Tyrosine transaminase (arm) | 2-Oxoglutarate + L-Tyrosine => pmet_TYROSINE-AMINOTRANSFERASE-RXN | cytosol | - | - | -
Tyrosine transaminase (No1) | pmet_TYROSINE-AMINOTRANSFERASE-RXN + 0.0802979 prot_TD01GL000683 => L-Glutamate + 3-(4-Hydroxyphenyl)pyruvate | cytosol | 2.6.1.1, 2.6.1.5, 2.6.1.57, 2.6.1.9 | TD01GL000683 | -
Tyrosine transaminase (reversible) (arm) | L-Glutamate + 3-(4-Hydroxyphenyl)pyruvate => pmet_TYROSINE-AMINOTRANSFERASE-RXN_REV | cytosol | - | - | -
Tyrosine transaminase (reversible) (No1) | pmet_TYROSINE-AMINOTRANSFERASE-RXN_REV + 0.000274027 prot_TD01GL000683 => 2-Oxoglutarate + L-Tyrosine | cytosol | 2.6.1.1, 2.6.1.5, 2.6.1.57, 2.6.1.9 | TD01GL000683 | -
Phenylalanine transaminase (arm) | 2-Oxoglutarate + L-Phenylalanine => pmet_PHEAMINOTRANS-RXN | cytosol | - | - | -
Phenylalanine transaminase (No1) | pmet_PHEAMINOTRANS-RXN + 0.000510697 prot_TD01GL000683 => Phenylpyruvate + L-Glutamate | cytosol | 2.6.1.1, 2.6.1.42, 2.6.1.5, 2.6.1.57, 2.6.1.58, 2.6.1.9 | TD01GL000683 | -
Phenylalanine transaminase (reversible) (arm) | Phenylpyruvate + L-Glutamate => pmet_PHEAMINOTRANS-RXN_REV | cytosol | - | - | -
Phenylalanine transaminase (reversible) (No1) | pmet_PHEAMINOTRANS-RXN_REV + 3.72699e-05 prot_TD01GL000683 => 2-Oxoglutarate + L-Phenylalanine | cytosol | 2.6.1.1, 2.6.1.42, 2.6.1.5, 2.6.1.57, 2.6.1.58, 2.6.1.9 | TD01GL000683 | -
Phenylalanine transaminase (reversible) (No2) | pmet_PHEAMINOTRANS-RXN_REV + 2.73484e-07 prot_TD01GL001646 => 2-Oxoglutarate + L-Phenylalanine | cytosol | 2.6.1.1, 2.6.1.42, 2.6.1.5, 2.6.1.57, 2.6.1.58, 2.6.1.9 | TD01GL001646 | -
Phenylalanine transaminase (No2) | pmet_PHEAMINOTRANS-RXN + 7.28614e-06 prot_TD01GL001646 => Phenylpyruvate + L-Glutamate | cytosol | 2.6.1.1, 2.6.1.42, 2.6.1.5, 2.6.1.57, 2.6.1.58, 2.6.1.9 | TD01GL001646 | -
Tyrosine transaminase (reversible) (No2) | pmet_TYROSINE-AMINOTRANSFERASE-RXN_REV + 3.4076e-06 prot_TD01GL001646 => 2-Oxoglutarate + L-Tyrosine | cytosol | 2.6.1.1, 2.6.1.5, 2.6.1.57, 2.6.1.9 | TD01GL001646 | -
Tyrosine transaminase (No2) | pmet_TYROSINE-AMINOTRANSFERASE-RXN + 1.09817e-07 prot_TD01GL001646 => L-Glutamate + 3-(4-Hydroxyphenyl)pyruvate | cytosol | 2.6.1.1, 2.6.1.5, 2.6.1.57, 2.6.1.9 | TD01GL001646 | -
Shikimate dehydrogenase (No1) | 3-Dehydroshikimate + NADPH + H+ + 4.77058e-06 prot_TD01GL000641 => NADP+ + Shikimate | cytosol | 1.1.1.25, 1.1.1.282 | TD01GL000641 | -
Shikimate dehydrogenase (reversible) (No1) | NADP+ + Shikimate + 7.1508e-07 prot_TD01GL000641 => 3-Dehydroshikimate + NADPH + H+ | cytosol | 1.1.1.25, 1.1.1.282 | TD01GL000641 | -
Shikimate kinase (No1) | ATP + Shikimate + 9.44105e-08 prot_TD01GL000726 => ADP + H+ + Shikimate 5-phosphate | cytosol | 2.7.1.71 | TD01GL000726 | -
3-phosphoshikimate 1-carboxyvinyltransferase (No1) | Phosphoenolpyruvate + Shikimate 5-phosphate + 2.37291e-05 prot_TD01GL002004 => 5-O-(1-Carboxyvinyl)-3-phosphoshikimate + Phosphate | cytosol | 2.5.1.19 | TD01GL002004 | -
3-phosphoshikimate 1-carboxyvinyltransferase (reversible) (No1) | 5-O-(1-Carboxyvinyl)-3-phosphoshikimate + Phosphate + 0.000139654 prot_TD01GL002004 => Phosphoenolpyruvate + Shikimate 5-phosphate | cytosol | 2.5.1.19 | TD01GL002004 | -
3-deoxy-D-arabino-heptulosonate 7-phosphate synthetase (arm) | H2O + D-Erythrose 4-phosphate + Phosphoenolpyruvate => pmet_DAHPSYN-RXN | cytosol | - | - | -
3-deoxy-D-arabino-heptulosonate 7-phosphate synthetase (No1) | pmet_DAHPSYN-RXN + 1.30271e-07 prot_TD01GL002236 => 2-Dehydro-3-deoxy-D-arabino-heptonate 7-phosphate + Phosphate | cytosol | 2.5.1.54 | TD01GL002236 | -
3-dehydroquinate synthase (No1) | 2-Dehydro-3-deoxy-D-arabino-heptonate 7-phosphate + 2.0105e-06 prot_TD01GL000727 => Phosphate + 3-Dehydroquinate | cytosol | 4.2.3.4 | TD01GL000727 | -
3-deoxy-D-arabino-heptulosonate 7-phosphate synthetase (No2) | pmet_DAHPSYN-RXN + 6.28346e-06 prot_TD01GL000546 => 2-Dehydro-3-deoxy-D-arabino-heptonate 7-phosphate + Phosphate | cytosol | 2.5.1.54 | TD01GL000546 | -
Chorismate synthase (No1) | 5-O-(1-Carboxyvinyl)-3-phosphoshikimate + 0.000149352 prot_TD01GL001167 => Chorismate + Phosphate | cytosol | 4.2.3.5 | TD01GL001167 | -
Anthranilate synthase (No1) | Chorismate + L-Glutamine + 5.7003e-05 prot_TD01GL001227 + 7.81403e-05 prot_TD01GL002214 => Anthranilate + L-Glutamate + H+ + Pyruvate | cytosol | 4.1.3.27 | TD01GL001227 and TD01GL002214 | -
Anthranilate phosphoribosyltransferase (No1) | Anthranilate + 5-Phospho-alpha-D-ribose 1-diphosphate + 6.33644e-05 prot_TD01GL001227 => N-(5-Phospho-D-ribosyl)anthranilate + Diphosphate | cytosol | 2.4.2.18 | TD01GL001227 | -
Phosphoribosylanthranilate isomerase (irreversible) (arm) | N-(5-Phospho-D-ribosyl)anthranilate => pmet_PRAISOM-RXN | cytosol | - | - | -
Phosphoribosylanthranilate isomerase (irreversible) (No1) | pmet_PRAISOM-RXN + 0.000223118 prot_TD01GL001633 => 1-(2-Carboxyphenylamino)-1-deoxy-D-ribulose 5-phosphate | cytosol | 5.3.1.24 | TD01GL001633 | -
Indole-3-glycerol-phosphate synthase (No1) | 1-(2-Carboxyphenylamino)-1-deoxy-D-ribulose 5-phosphate + H+ + 3.52197e-06 prot_TD01GL001228 => CO2 + H2O + C'-(3-Indolyl)-glycerol 3-phosphate | cytosol | 4.1.1.48 | TD01GL001228 | -
Phosphoribosylanthranilate isomerase (irreversible) (No2) | pmet_PRAISOM-RXN + 1.8107e-06 prot_TD01GL001228 => 1-(2-Carboxyphenylamino)-1-deoxy-D-ribulose 5-phosphate | cytosol | 5.3.1.24 | TD01GL001228 | -
Chorismate mutase (No1) | Chorismate + 1.6472e-05 prot_TD01GL002005 => Prephenate | cytosol | 5.4.99.5 | TD01GL002005 | -
Prephenate dehydratase (No1) | Prephenate + H+ + 3.035e-09 prot_TD01GL002005 => CO2 + H2O + Phenylpyruvate | cytosol | 4.2.1.51, 4.2.1.91 | TD01GL002005 | -
Prephenate dehydrogenase (No1) | NAD+ + Prephenate + 1.60742e-05 prot_TD01GL002004 => CO2 + NADH + 3-(4-Hydroxyphenyl)pyruvate | cytosol | 1.3.1.12 | TD01GL002004 | -

Genes: TD01GL002722, TD01GL002723, TD01GL000683, TD01GL001646, TD01GL000641, TD01GL002004, TD01GL001227, TD01GL002214, TD01GL002005, TD01GL001167, TD01GL001633, TD01GL001228, TD01GL002236, TD01GL000546, TD01GL000726, TD01GL000727